AGORA2 Enterococcus faecium E1392: Fructose and mannose metabolism
Organism: Enterococcus faecium E1392
12 reactions and 11 genes.

1. D-Fructose 1-Phosphate D-Glyceraldehyde-3-Phosphate-Lyase, EC 4.1.2.13
   D-Fructose 1-phosphate ⇌ Dihydroxyacetone phosphate + D-Glyceraldehyde  (cytosol)
   Genes: OI1_RS16890 or OI1_RS13835

2. Rhamnulose-1-phosphate aldolase, EC 4.1.2.19
   L-Rhamnulose 1-phosphate ⇌ Dihydroxyacetone phosphate + (S)-lactaldehyde  (cytosol)
   Genes: OI1_RS14310

3. Hexokinase (D-Mannose:ATP), EC 2.7.1.1, 2.7.1.7
   ATP + D-Mannose → ADP + H+ + D-Mannose 6-phosphate  (cytosol)

4. Mannose-6-Phosphate Isomerase, EC 5.3.1.8
   D-Mannose 6-phosphate ⇌ D-Fructose 6-phosphate  (cytosol)
   Genes: OI1_RS19510

5. mannitol-1-phosphate 5-dehydrogenase, EC 1.1.1.17
   D-Mannitol 1-phosphate + NAD+ ⇌ D-Fructose 6-phosphate + H+ + NADH  (cytosol)
   Genes: OI1_RS19470

6. sorbitol-6-phosphate dehydrogenase, EC 1.1.1.140
   NAD+ + D-Sorbitol 6-phosphate ⇌ D-Fructose 6-phosphate + H+ + NADH  (cytosol)
   Genes: OI1_RS09545

7. Phosphomannomutase, EC 5.4.2.8
   D-Mannose 1-phosphate ⇌ D-Mannose 6-phosphate  (cytosol)
   Genes: OI1_RS15965

8. Hexokinase (D-Fructose:ATP), EC 2.7.1.1, 2.7.1.4
   ATP + D-Fructose → ADP + D-Fructose 6-phosphate + H+  (cytosol)

9. Mannose-1-Phosphate Guanylyltransferase (GDP), EC 2.7.7.22
   GDP + H+ + D-Mannose 1-phosphate → GDP-alpha-D-mannose(2-) + phosphate  (cytosol)
   Genes: OI1_RS11420

10. Alpha-galactosidase (EC 3.2.1.22)
   H2O + mannotriose (beta-1,4) ⇌ D-Galactose + Melibiose  (cytosol)
   Genes: OI1_RS09845

11. L-rhamnose isomerase, EC 5.3.1.14
   L-Rhamnose ⇌ L-Rhamnulose  (cytosol)
   Genes: OI1_RS14315

12. rhamnulokinase, EC 2.7.1.5
   ATP + L-Rhamnulose → ADP + H+ + L-Rhamnulose 1-phosphate  (cytosol)
   Genes: OI1_RS14320

Genes: OI1_RS16890, OI1_RS13835, OI1_RS19470, OI1_RS11420, OI1_RS19510, OI1_RS09845, OI1_RS15965, OI1_RS14315, OI1_RS14320, OI1_RS14310, OI1_RS09545